KBase model GCF_000012325.1: Methane metabolism
Organism: Colwellia psychrerythraea 34H
3 reactions and 3 genes.
The model file names no subsystems; reactions are grouped by the subsystem or pathway that their identifiers have in BiGG, VMH, KEGG or MetaCyc, so a group may be only a fragment of its pathway.

- ATP + D-fructose-6-phosphate ⇌ ADP + H+ + D-fructose-1,6-bisphosphate in the cytosol. ATP:D-fructose-6-phosphate 1-phosphotransferase (EC 2.7.1.11), encoded by CPS_RS02895.
- H2O + D-fructose-1,6-bisphosphate → Phosphate + D-fructose-6-phosphate in the cytosol. D-Fructose-1,6-bisphosphate 1-phosphohydrolase (EC 3.1.3.11), encoded by CPS_RS20710.
- D-fructose-1,6-bisphosphate ⇌ Glycerone-phosphate + Glyceraldehyde3-phosphate in the cytosol. D-fructose-1,6-bisphosphate D-glyceraldehyde-3-phosphate-lyase (glycerone-phosphate-forming) (EC 4.1.2.13), encoded by CPS_RS17340.

Genes: CPS_RS02895, CPS_RS20710, CPS_RS17340